One subsystem of model (SysBioChalmers/EnzymeConstrained_humanModels), a genome-scale metabolic model of Homo sapiens: 44 reactions and 30 genes.

reaction | equation | compartment | EC | gene rule | PMID
HMR_7200 | [protein]-L-serine + UDP-xylose -> H+ + UDP + Xyl-L-Ser-[protein] | endoplasmic reticulum | 2.4.2.26 | XYLT2 | -
HMR_7202 | UDP-galactose + Xyl-L-Ser-[protein] -> Gal-Xyl-L-Ser-[protein] + H+ + UDP | Golgi apparatus | 2.4.1.133 | B4GALT7 | -
HMR_7203 | Gal-Xyl-L-Ser-[protein] + UDP-galactose -> Gal2-Xyl-L-Ser-[protein] + H+ + UDP | Golgi apparatus | 2.4.1.134 | B3GALT6 | -
HMR_7205 | Gal2-Xyl-L-Ser-[protein] + UDP-glucuronate -> 3-beta-D-glucuronosyl-3-beta-D-galactosyl-4-beta-D-galactosyl-O-beta-D-xylosylprotein + H+ + UDP | Golgi apparatus | 2.4.1.135 | B3GAT3 | -
HMR_7206 | 3-beta-D-glucuronosyl-3-beta-D-galactosyl-4-beta-D-galactosyl-O-beta-D-xylosylprotein + UDP-N-acetyl-D-galactosamine -> chondroitin sulfate precursor (GalNAc-GlcA-(Gal)2-Xyl-L-Ser (protein)) + H+ + UDP | Golgi apparatus | 2.4.1.174 | CSGALNACT1 or CSGALNACT2 | -
HMR_7491 | chondroitin sulfate precursor (GalNAc-GlcA-(Gal)2-Xyl-L-Ser (protein)) + 2 PAPS -> chondroitin sulfate A (GalNAc4S-GlcA), B (IdoA2S-GalNAc4S), and E (GalNAc4,6diS-GlcA), precursor 1 + 2 H+ + 2 PAP | Golgi apparatus | 2.8.2.5, 2.8.2.35 | CHST12 or CHST14 or CHST11 | -
HMR_7492 | chondroitin sulfate A (GalNAc4S-GlcA), B (IdoA2S-GalNAc4S), and E (GalNAc4,6diS-GlcA), precursor 1 + 2 PAPS -> chondroitin sulfate E (GalNAc4,6diS-GlcA), precursor 2 + 2 H+ + 2 PAP | Golgi apparatus | 2.8.2.17 | CHST7 | -
HMR_7493 | chondroitin sulfate E (GalNAc4,6diS-GlcA), precursor 2 + UDP-glucuronate -> chondroitin sulfate E (GalNAc4,6diS-GlcA), precursor 3 + H+ + UDP | Golgi apparatus | 2.4.1.175, 2.4.1.226 | CHPF2 or CHPF or CHSY1 | -
HMR_7494 | chondroitin sulfate E (GalNAc4,6diS-GlcA), precursor 3 + UDP-N-acetylglucosamine -> chondroitin sulfate E (GalNAc4,6diS-GlcA), precursor 4 + H+ + UDP | Golgi apparatus | 2.4.1.226 | CHPF or CHSY1 or CSGALNACT1 or CSGALNACT2 | -
HMR_7551 | chondroitin sulfate E (GalNAc4,6diS-GlcA), precursor 4 + PAPS -> chondroitin sulfate E (GalNAc4,6diS-GlcA), precursor 5a + H+ + PAP | Golgi apparatus | - | CHST12 or CHST14 or CHST11 | -
HMR_7553 | chondroitin sulfate E (GalNAc4,6diS-GlcA), precursor 5a + PAPS -> chondroitin sulfate E (GalNAc4,6diS-GlcA) proteoglycan + H+ + PAP | Golgi apparatus | 2.8.2.17 | CHST7 | -
HMR_7552 | chondroitin sulfate E (GalNAc4,6diS-GlcA), precursor 4 + PAPS -> chondroitin sulfate E (GalNAc4,6diS-GlcA), precursor 5b + H+ + PAP | Golgi apparatus | 2.8.2.17, 2.8.2.33 | CHST3 or CHST7 or CHST15 | -
HMR_7495 | chondroitin sulfate A (GalNAc4S-GlcA), B (IdoA2S-GalNAc4S), and E (GalNAc4,6diS-GlcA), precursor 1 + UDP-glucuronate -> chondroitin sulfate A (GalNAc4S-GlcA) and B (IdoA2S-GalNAc4S), precursor 2 + H+ + UDP | Golgi apparatus | 2.4.1.175, 2.4.1.226 | CHPF2 or CHPF or CHSY1 | -
HMR_7496 | chondroitin sulfate A (GalNAc4S-GlcA) and B (IdoA2S-GalNAc4S), precursor 2 + UDP-N-acetylglucosamine -> chondroitin sulfate A (GalNAc4S-GlcA) and B (IdoA2S-GalNAc4S), precursor 3 + H+ + UDP | Golgi apparatus | 2.4.1.226 | CHPF or CHSY1 or CSGALNACT1 or CSGALNACT2 | -
HMR_7497 | chondroitin sulfate A (GalNAc4S-GlcA) and B (IdoA2S-GalNAc4S), precursor 3 -> chondroitin sulfate B (IdoA2S-GalNAc4S), precursor 4 | Golgi apparatus | - | - | -
HMR_7509 | chondroitin sulfate B (IdoA2S-GalNAc4S), precursor 4 + PAPS -> chondroitin sulfate B (IdoA2S-GalNAc4s), precursor 5 + H+ + PAP | Golgi apparatus | 2.8.2.5, 2.8.2.35 | CHST12 or CHST14 or CHST11 | -
HMR_7510 | chondroitin sulfate B (IdoA2S-GalNAc4s), precursor 5 + PAPS -> chondroitin sulfate B - dermatan sulfate (IdoA2S-GalNAc4S) proteoglycan + H+ + PAP | Golgi apparatus | 5.1.3.19, 2.8.2.- | DSE or UST | -
HMR_7498 | chondroitin sulfate A (GalNAc4S-GlcA) and B (IdoA2S-GalNAc4S), precursor 3 + PAPS -> chondroitin sulfate A (GalNAc4S-GlcA) proteoglycan + H+ + PAP | Golgi apparatus | - | CHST12 or CHST14 or CHST11 | -
HMR_7519 | chondroitin sulfate precursor (GalNAc-GlcA-(Gal)2-Xyl-L-Ser (protein)) + 2 PAPS -> chondroitin sulfate C (GalNAc6S-GlcA) and D (GlcNAc6S-GlcA2S), precursor 1 + 2 H+ + 2 PAP | Golgi apparatus | 2.8.2.17, 2.8.2.33 | CHST3 or CHST7 or CHST15 | -
HMR_7520 | chondroitin sulfate C (GalNAc6S-GlcA) and D (GlcNAc6S-GlcA2S), precursor 1 + UDP-glucuronate -> chondroitin sulfate C (GalNAc6S-GlcA), precursor 2 + H+ + UDP | Golgi apparatus | 2.4.1.175, 2.4.1.226 | CHPF2 or CHPF or CHSY1 | -
HMR_7521 | chondroitin sulfate C (GalNAc6S-GlcA), precursor 2 + UDP-N-acetylglucosamine -> chondroitin sulfate C (GalNAc6S-GlcA), precursor 3 + H+ + UDP | Golgi apparatus | 2.4.1.226 | CHPF or CHSY1 or CSGALNACT1 or CSGALNACT2 | -
HMR_7522 | chondroitin sulfate C (GalNAc6S-GlcA), precursor 3 + PAPS -> chondroitin sulfate C (GalNAc6S-GlcA) proteoglycan + H+ + PAP | Golgi apparatus | 2.8.2.17, 2.8.2.33 | CHST3 or CHST7 or CHST15 | -
HMR_7534 | chondroitin sulfate C (GalNAc6S-GlcA) and D (GlcNAc6S-GlcA2S), precursor 1 + PAPS -> chondroitin sulfate D (GlcNAc6S-GlcA2S) precursor 2 + H+ + PAP | Golgi apparatus | 2.8.2.- | UST | -
HMR_7535 | chondroitin sulfate D (GlcNAc6S-GlcA2S) precursor 2 + UDP-glucuronate -> chondroitin sulfate D (GlcNAc6S-GlcA2S), precursor 3 + H+ + UDP | Golgi apparatus | 2.4.1.175, 2.4.1.226 | CHPF2 or CHPF or CHSY1 | -
HMR_7536 | chondroitin sulfate D (GlcNAc6S-GlcA2S), precursor 3 + UDP-N-acetylglucosamine -> chondroitin sulfate D (GlcNAc6S-GlcA2S), precursor 4 + H+ + UDP | Golgi apparatus | 2.4.1.226 | CHPF or CHSY1 or CSGALNACT1 or CSGALNACT2 | -
HMR_7537 | chondroitin sulfate D (GlcNAc6S-GlcA2S), precursor 4 + PAPS -> chondroitin sulfate D (GlcNAc6S-GlcA2S), precursor 5 + H+ + PAP | Golgi apparatus | 2.8.2.17, 2.8.2.33 | CHST3 or CHST7 or CHST15 | -
HMR_7538 | chondroitin sulfate D (GlcNAc6S-GlcA2S), precursor 5 + PAPS -> chondroitin sulfate D (GlcNAc6S-GlcA2S) proteoglycan + H+ + PAP | Golgi apparatus | 2.8.2.- | UST | -
HMR_7207 | 3-beta-D-glucuronosyl-3-beta-D-galactosyl-4-beta-D-galactosyl-O-beta-D-xylosylprotein + UDP-N-acetylglucosamine -> H+ + heparan sulfate, precursor 1 + UDP | Golgi apparatus | 2.4.1.223 | EXTL3 or EXTL2 | -
HMR_7208 | heparan sulfate, precursor 1 + UDP-glucuronate -> H+ + heparan sulfate, precursor 2 + UDP | Golgi apparatus | 2.4.1.224, 2.4.1.225 | EXT2 and EXT1 | -
HMR_7209 | heparan sulfate, precursor 2 + UDP-N-acetylglucosamine -> H+ + heparan sulfate, precursor 3 + UDP | Golgi apparatus | 2.4.1.223, 2.4.1.224, 2.4.1.225 | (EXT2 and EXT1) or EXTL3 | -
HMR_7210 | heparan sulfate, precursor 3 + UDP-glucuronate -> H+ + heparan sulfate, precursor 4 + UDP | Golgi apparatus | 2.4.1.224, 2.4.1.225 | EXT2 and EXT1 | -
HMR_7211 | heparan sulfate, precursor 4 + UDP-N-acetylglucosamine -> H+ + heparan sulfate, precursor 5 + UDP | Golgi apparatus | 2.4.1.223, 2.4.1.224, 2.4.1.225 | (EXT2 and EXT1) or EXTL3 | -
HMR_7212 | heparan sulfate, precursor 5 + UDP-glucuronate -> H+ + heparan sulfate, precursor 6 + UDP | Golgi apparatus | 2.4.1.224, 2.4.1.225 | EXT2 and EXT1 | -
HMR_7213 | heparan sulfate, precursor 6 + UDP-N-acetylglucosamine -> H+ + heparan sulfate, precursor 7 + UDP | Golgi apparatus | 2.4.1.223, 2.4.1.224, 2.4.1.225 | (EXT2 and EXT1) or EXTL3 | -
HMR_7214 | heparan sulfate, precursor 7 + UDP-glucuronate -> H+ + heparan sulfate, precursor 8 + UDP | Golgi apparatus | 2.4.1.224, 2.4.1.225 | EXT2 and EXT1 | -
HMR_7215 | heparan sulfate, precursor 8 + UDP-N-acetylglucosamine -> H+ + heparan sulfate, precursor 9 + UDP | Golgi apparatus | 2.4.1.223, 2.4.1.224, 2.4.1.225 | (EXT2 and EXT1) or EXTL3 | -
HMR_7216 | 4 H2O + heparan sulfate, precursor 9 + 4 PAPS -> 4 acetate + 4 H+ + heparan sulfate, precursor 10 + 4 PAP | Golgi apparatus | 2.8.2.8 | NDST1 or NDST2 | -
HMR_7217 | heparan sulfate, precursor 10 -> heparan sulfate, precursor 11 | Golgi apparatus | 5.1.3.17 | GLCE | -
HMR_7218 | heparan sulfate, precursor 11 + 2 PAPS -> 2 H+ + heparan sulfate, precursor 12 + 2 PAP | Golgi apparatus | 2.8.2.- | HS2ST1 | -
HMR_7219 | heparan sulfate, precursor 12 + 3 PAPS -> 3 H+ + heparan sulfate, precursor 13 + 3 PAP | Golgi apparatus | 2.8.2.- | HS6ST1 or HS6ST2 | -
HMR_7220 | heparan sulfate, precursor 13 + PAPS -> H+ + heparan sulfate, precursor 14 + PAP | Golgi apparatus | 2.8.2.23 | HS3ST1 | -
HMR_7221 | heparan sulfate, precursor 14 + PAPS -> H+ + heparan sulfate, precursor 15 + PAP | Golgi apparatus | 2.8.2.23, 2.8.2.29 | HS3ST2 | -
HMR_7222 | heparan sulfate, precursor 15 + PAPS -> H+ + heparan sulfate proteoglycan + PAP | Golgi apparatus | 2.8.2.23, 2.8.2.30 | HS3ST3A1 | -
HMR_10022 | heparan sulfate proteoglycan -> 3-beta-D-glucuronosyl-3-beta-D-galactosyl-4-beta-D-galactosyl-O-beta-D-xylosylprotein + heparan sulfate | Golgi apparatus | - | - | -

Subsystem: Chondroitin / heparan sulfate biosynthesis